A KEGG organism pathway
Organism: Sporosarcina sp. PTS2304 (Prokaryotes > Bacteria > Bacilli > Sporosarcina)
Projected from a reference pathway through KEGG orthologs, so not all of it need apply to this organism.
Only part of this genome's gene assignments is listed here.

## Genes
DV702_13675: DNA polymerase III subunit beta [K02338; EC 2.7.7.7]
holB (DV702_13875): DNA polymerase III subunit delta' [K02341; EC 2.7.7.7]
ssb (DV702_13580): single-strand DNA-binding protein [K03111]
ssb (DV702_16425): single-strand DNA-binding protein [K03111]
mutS (DV702_02970): DNA mismatch repair protein MutS [K03555]
xseB (DV702_04565): exodeoxyribonuclease VII small subunit [K03602; EC 3.1.11.6]
DV702_02770: PolC-type DNA polymerase III [K03763; EC 2.7.7.7]
recJ (DV702_05705): single-stranded-DNA-specific exonuclease [K07462; EC 3.1.-.-]

This pathway is Mismatch repair - Sporosarcina sp. PTS2304.
KEGG pathway spos03430
Class: Genetic Information Processing > Replication and repair
